Geraniol degradation in Enterobacter cloacae subsp. cloacae (strain ATCC 13047 / DSM 30054 / NBRC 13535 / NCDC 279-56)
Subsystem of Path2Models BMID000000140774, a genome-scale metabolic model of Enterobacter cloacae subsp. cloacae (strain ATCC 13047 / DSM 30054 / NBRC 13535 / NCDC 279-56). It holds 4 reactions and 5 genes.
The model assigns no subsystems; reactions are grouped by the KEGG pathway of their KEGG reaction, so a group may be only a fragment of its pathway. Arrows are two-way because the pipeline did not curate directions.

reaction | equation | compartment | EC | gene rule | PMID
MNXR17834_i: 3-methylcrotonyl-CoA:acetyl-CoA C-acyltransferase | CoA + 5-methyl-3-oxo-4-hexenoyl-CoA ⇌ acetyl-CoA(4-) + 3-methylbut-2-enoyl-CoA | intracellular | 2.3.1.16 | ECL_03683 or ECL_04952 | -
MNXR60653_i: 7-methyl-3-oxo-6-octenoyl-CoA:acetyl-CoA C-acyltransferase | CoA + 7-methyl-3-oxooct-6-enoyl-CoA OK ⇌ acetyl-CoA(4-) + 5-methylhex-4-enoyl-CoA | intracellular | 2.3.1.-, 2.3.1.16 | ECL_03683 or ECL_04952 | -
MNXR17833_i: 3-hydroxy-5-methylhex-4-enoyl-CoA:NAD+ oxidoreductase | H(+) + NADH(2-) + 5-methyl-3-oxo-4-hexenoyl-CoA ⇌ 3-hydroxy-5-methylhex-4-enoyl-CoA + NAD(+) | intracellular | 1.1.1.35 | ECL_03682 or ECL_04951 | -
MNXR17832_i: 3-hydroxy-5-methylhex-4-enoyl-CoA hydro-lyase | H2O + (2E)-5-methylhexa-2,4-dienoyl-CoA ⇌ 3-hydroxy-5-methylhex-4-enoyl-CoA | intracellular | 4.2.1.-, 4.2.1.17 | ECL_02148 or ECL_03682 or ECL_04951 | -